Pathway: Pentose and glucuronate interconversions - Yersinia pseudotuberculosis IP 32953 (serotype 1)
KEGG pathway ypo00040
Organism: Yersinia pseudotuberculosis IP 32953 (serotype 1) (Prokaryotes > Bacteria > Enterobacteria > Yersinia)
Genes are placed on KEGG's reference pathway by orthology. The organism may not use every step.
Class: Metabolism > Carbohydrate metabolism

[Glucuronate degradation, glucuronate => pyruvate + glyceraldehyde-3P (module M00061, complete in this genome)]
Step 1: D-Glucuronate <=> D-Fructuronate (R01482, EC 5.3.1.12). Catalysed by glucuronate isomerase: BZ17_3124.
Step 2: D-Fructuronate <=> D-Mannonate. D-Mannonate + NAD+ <=> D-Fructuronate + NADH + H+ (R02454, EC 1.1.1.57). Catalysed by fructuronate reductase: BZ17_1207.
Step 3: D-Mannonate <=> 2-Dehydro-3-deoxy-D-gluconate. D-Mannonate <=> 2-Dehydro-3-deoxy-D-gluconate + H2O (R05606, EC 4.2.1.8). Catalysed by mannonate dehydratase: uxuA (BZ17_1206).
Step 4: 2-Dehydro-3-deoxy-D-gluconate <=> 2-Dehydro-3-deoxy-6-phospho-D-gluconate. ATP + 2-Dehydro-3-deoxy-D-gluconate <=> ADP + 2-Dehydro-3-deoxy-6-phospho-D-gluconate (R01541, EC 2.7.1.45). Catalysed by 2-dehydro-3-deoxygluconokinase: BZ17_2755.
Step 5: 2-Dehydro-3-deoxy-6-phospho-D-gluconate <=> Pyruvate + D-Glyceraldehyde 3-phosphate. 2-Dehydro-3-deoxy-6-phospho-D-gluconate <=> D-Glyceraldehyde 3-phosphate + Pyruvate (R05605, EC 4.1.2.14). Catalysed by 2-dehydro-3-deoxyphosphogluconate aldolase / (4S)-4-hydroxy-2-oxoglutarate aldolase: eda (BZ17_414).

[Galacturonate degradation, bacteria, galacturonate => pyruvate + glyceraldehyde-3P (module M00631, complete in this genome)]
Step 1: D-Galacturonate <=> D-Tagaturonate (R01983, EC 5.3.1.12). Catalysed by glucuronate isomerase: BZ17_3124.
Step 2: D-Tagaturonate => D-Altronate. D-Altronate + NAD+ <=> D-Tagaturonate + NADH + H+ (R02555, EC 1.1.1.58). Catalysed by tagaturonate reductase: BZ17_3125.
Step 3: D-Altronate => 2-Dehydro-3-deoxy-D-gluconate. D-Altronate <=> 2-Dehydro-3-deoxy-D-gluconate + H2O (R01540, EC 4.2.1.7). Catalysed by altronate hydrolase: BZ17_3126.
Step 4: 2-Dehydro-3-deoxy-D-gluconate <=> 2-Dehydro-3-deoxy-6-phospho-D-gluconate. Reaction R01541 (BZ17_2755), as in step 4 of module M00061.
Step 5: 2-Dehydro-3-deoxy-6-phospho-D-gluconate <=> Pyruvate + D-Glyceraldehyde 3-phosphate. Reaction R05605 (eda), as in step 5 of module M00061.

[Further reactions]
* UDP-glucose <=> UDP-glucuronate. UDP-glucose + H2O + 2 NAD+ <=> UDP-glucuronate + 2 NADH + 2 H+ (R00286, EC 1.1.1.22). Catalysed by UDPglucose 6-dehydrogenase: BZ17_362.
* D-Xylulose <=> D-Xylulose 5-phosphate. ATP + D-Xylulose <=> ADP + D-Xylulose 5-phosphate (R01639, EC 2.7.1.17). Catalysed by xylulokinase: xylB (BZ17_1198), xylB (BZ17_2689).
* Pectin => Pectate. Pectin + n H2O <=> n Methanol + Pectate (R02362, EC 3.1.1.11). Catalysed by pectinesterase: pemA (BZ17_1993).
* D-Glucose 1-phosphate => UDP-glucose. UTP + D-Glucose 1-phosphate <=> Diphosphate + UDP-glucose (R00289, EC 2.7.7.9). Catalysed by UTP--glucose-1-phosphate uridylyltransferase: galU (BZ17_963), galU (BZ17_964).
* 3-Dehydro-L-gulonate => 3-Dehydro-L-gulonate 6-phosphate. 3-Dehydro-L-gulonate + ATP <=> 3-Dehydro-L-gulonate 6-phosphate + ADP (R07127, EC 2.7.1.53). Catalysed by L-xylulokinase: lyx (BZ17_1759).
* L-Xylulose <=> L-Xylulose 5-phosphate. ATP + L-Xylulose <=> ADP + L-Xylulose 5-phosphate (R01901, EC 2.7.1.53). Catalysed by L-xylulokinase: lyx.
* L-Xylulose <=> L-Xylulose 1-phosphate. ATP + L-Xylulose <=> ADP + L-Xylulose 1-phosphate (R01902, EC 2.7.1.5). Catalysed by rhamnulokinase: rhaB (BZ17_2185).
* L-Xylulose 1-phosphate <=> Glycerone phosphate + Glycolaldehyde (R01785, EC 4.1.2.19). Catalysed by rhamnulose-1-phosphate aldolase: rhaD (BZ17_2187).
* D-Xylose <=> D-Xylulose (R01432, EC 5.3.1.5). Catalysed by xylose isomerase: xylA (BZ17_2690).
* D-Xylulose <=> D-Lyxose (R01898, EC 5.3.1.15). Catalysed by D-lyxose ketol-isomerase: BZ17_2781.
* Pectate => 4-(4-Deoxy-alpha-D-gluc-4-enuronosyl)-D-galacturonate. Pectate <=> 4-(4-Deoxy-alpha-D-gluc-4-enuronosyl)-D-galacturonate + Pectate (R02361, EC 4.2.2.2, 4.2.2.9). Catalysed by pectate lyase: pelY (BZ17_2750); pectate disaccharide-lyase: BZ17_98.
* 4-(4-Deoxy-alpha-D-gluc-4-enuronosyl)-D-galacturonate => 5-Dehydro-4-deoxy-D-glucuronate. 4-(4-Deoxy-alpha-D-gluc-4-enuronosyl)-D-galacturonate <=> 2 5-Dehydro-4-deoxy-D-glucuronate (R04382, EC 4.2.2.6). Catalysed by oligogalacturonide lyase: ogl (BZ17_88).
* 5-Dehydro-4-deoxy-D-glucuronate <=> (4S)-4,6-Dihydroxy-2,5-dioxohexanoate (R04383, EC 5.3.1.17). Catalysed by 4-deoxy-L-threo-5-hexosulose-uronate ketol-isomerase: kduI (BZ17_100).
* Digalacturonate => 4-Deoxy-L-threo-hex-4-enopyranuronate. Digalacturonate <=> 4-Deoxy-L-threo-hex-4-enopyranuronate + D-Galacturonate (R13198, EC 4.2.2.6). Catalysed by oligogalacturonide lyase: ogl.
* 4-Deoxy-L-threo-hex-4-enopyranuronate <=> 5-Dehydro-4-deoxy-D-glucuronate (R13196, EC 4.2.99.25). Catalysed by unsaturated pyranuronate lyase: BZ17_101.
* 2-Dehydro-3-deoxy-D-gluconate <=> (4S)-4,6-Dihydroxy-2,5-dioxohexanoate. 2-Dehydro-3-deoxy-D-gluconate + NAD+ <=> (4S)-4,6-Dihydroxy-2,5-dioxohexanoate + NADH + H+ (R01542, EC 1.1.1.127). Catalysed by 2-dehydro-3-deoxy-D-gluconate 5-dehydrogenase: kduD (BZ17_3535), kduD (BZ17_99).
* D-Ribulose 5-phosphate <=> D-Xylulose 5-phosphate (R01529, EC 5.1.3.1). Catalysed by ribulose-phosphate 3-epimerase: rpe (BZ17_2840).
* D-Ribulose <=> D-Ribulose 5-phosphate. ATP + D-Ribulose <=> ADP + D-Ribulose 5-phosphate (R01526, EC 2.7.1.16, 2.7.1.47). Catalysed by L-ribulokinase: araB (BZ17_289); D-ribulokinase: fGGY (BZ17_3008).
* L-Arabinose <=> L-Ribulose (R01761, EC 5.3.1.4). Catalysed by L-arabinose isomerase: BZ17_290.
* L-Ribulose <=> L-Ribulose 5-phosphate. ATP + L-Ribulose <=> ADP + L-Ribulose 5-phosphate (R02439, EC 2.7.1.16). Catalysed by L-ribulokinase: araB.
* L-Ribulose 5-phosphate <=> L-Xylulose 5-phosphate (R03244, EC 5.1.3.22). Catalysed by L-ribulose-5-phosphate 3-epimerase: BZ17_1758.
* L-Ribulose 5-phosphate <=> D-Xylulose 5-phosphate (R05850, EC 5.1.3.4). Catalysed by L-ribulose-5-phosphate 4-epimerase: araD (BZ17_1752), araD (BZ17_311).
* D-Arabitol <=> D-Xylulose. D-Arabitol + NAD+ <=> D-Xylulose + NADH + H+ (R05604, EC 1.1.1.11). Catalysed by D-arabinitol 4-dehydrogenase: BZ17_218.

[Modules complete in this genome]
* Glucuronate degradation, glucuronate => pyruvate + glyceraldehyde-3P (M00061)
* Galacturonate degradation, bacteria, galacturonate => pyruvate + glyceraldehyde-3P (M00631)
